One subsystem of m9-EX_glc__D_e:10.0-deletion_CraContext_Model (extrevaro/e-merlin), a genome-scale metabolic model of Escherichia coli str. K-12 substr. MG1655: 9 reactions and 12 genes.
The model file names no subsystems; reactions are grouped by the subsystem or pathway that their identifiers have in BiGG, VMH, KEGG or MetaCyc, so a group may be only a fragment of its pathway.

- ATP C10H12N5O13P3 + (R)-Glycerate → ADP C10H12N5O10P2 + D-Glycerate 2-phosphate + H+ in the cytosol. Glycerate kinase (EC 2.7.1.165, 2.7.1.31), encoded by garK.
- 3-Phospho-D-glycerate + Nicotinamide adenine dinucleotide → 3-Phosphohydroxypyruvate + H+ + Nicotinamide adenine dinucleotide - reduced in the cytosol. Phosphoglycerate dehydrogenase (EC 1.1.1.95), encoded by serA.
- 3-Phosphohydroxypyruvate + L-Glutamate → 2-Oxoglutarate + O-Phospho-L-serine in the cytosol. Phosphoserine transaminase (EC 2.6.1.52), encoded by serC.
- H2O + O-Phospho-L-serine → Phosphate + L-Serine in the cytosol. Phosphoserine phosphatase (L-serine) (EC 3.1.3.3), encoded by serB.
- 5,6,7,8-Tetrahydrofolate + L-Serine ⇌ Glycine + H2O + 5,10-Methylenetetrahydrofolate in the cytosol. Glycine hydroxymethyltransferase, reversible (EC 2.1.2.1), encoded by glyA.
- Acetyl-CoA + Glycine ⇌ L-2-Amino-3-oxobutanoate + Coenzyme A in the cytosol. Glycine C-acetyltransferase (EC 2.3.1.29, 2.3.1.37), encoded by kbl.
- L-Serine → Ammonium + Pyruvate in the cytosol. L-serine deaminase (EC 4.3.1.15, 4.3.1.17, 4.3.1.19), encoded by sdaA or sdaB or tnaA or tdcG.
- D-Serine → Ammonium + Pyruvate in the cytosol. D-serine deaminase (EC 4.3.1.18), encoded by dsdA.
- Nicotinamide adenine dinucleotide + L-Threonine → L-2-Amino-3-oxobutanoate + H+ + Nicotinamide adenine dinucleotide - reduced in the cytosol. L-threonine dehydrogenase (EC 1.1.1.103), encoded by tdh.

Genes: glyA, kbl, garK, serA, serC, serB, dsdA, sdaA, sdaB, tnaA, tdcG, tdh

Subsystem: Glycine and Serine Metabolism